Cell cycle - Caulobacter - Rickettsia massiliae AZT80
KEGG pathway rmi04112
Organism: Rickettsia massiliae AZT80 (Prokaryotes > Bacteria > Alphaproteobacteria > Rickettsia)
Genes are placed on KEGG's reference pathway by orthology. The organism may not use every step.
Class: Cellular Processes > Cell growth and death

Interactions and regulation (reference wiring, genes placed by orthology)
  Key: -> activation, -| inhibition, => induced expression, =| repressed expression, --- binding, -+- dissociation, ..> indirect effect, -/- lost interaction, ... state change.
  RMB_06610 [pleC] -> pleD (phosphorylation)
  dnaA => RMB_03930 [dnaB]
  the complex of clpP + clpX -| RMB_00640 [ctrA]
  RMB_00640 [ctrA] => RMB_06470 [ftsQ]; RMB_02880 [ftsZ]; RMB_06465 [ftsA]; RMB_05205 [ftsW]; murG; pleD

Genes
  RMB_04880: ATP-dependent protease La [K01338; EC 3.4.21.53]
  clpP (RMB_04425): ATP-dependent Clp protease proteolytic subunit [K01358; EC 3.4.21.92]
  dnaA (RMB_03385): chromosomal replication initiation protein [K02313]
  RMB_03930: replicative DNA helicase [K02314; EC 5.6.2.3]
  pleD (RMB_06550): response regulator PleD [K02488; EC 2.7.7.65]
  murG (RMB_05200): undecaprenyldiphospho-muramoylpentapeptide beta-N-acetylglucosaminyltransferase [K02563; EC 2.4.1.227]
  RMB_02880: cell division protein FtsZ [K03531]
  clpX (RMB_02575): ATP-dependent protease ATP-binding subunit ClpX [K03544]
  RMB_05205: cell division protein FtsW [K03588; EC 2.4.99.28]
  RMB_06470: cell division protein ftsQ [K03589]
  RMB_06465: cell division protein FtsA [K03590]
  RMB_07230: aspartyl protease family protein [K06985]
  RMB_06610: histidine kinase sensor protein [K07716; EC 2.7.13.3]
  RMB_01155: putative membrane-associated zinc metalloprotease [K11749; EC 3.4.24.-]
  RMB_00640: transcriptional activator protein CzcR [K13584]
